82135.15 (emmamglass/ProbioticsAndWomensHealth): Glycolysis / Gluconeogenesis
Organism: Fannyhessea vaginae
21 reactions and 22 genes.
The model file names no subsystems; reactions are grouped by the subsystem or pathway that their identifiers have in BiGG, VMH, KEGG or MetaCyc, so a group may be only a fragment of its pathway.
The model names genes by KEGG entries, such as scou:SCORR_v1c07590. These are probably homologs, not this organism's own genes.

- Glucose-1-phosphate ⇌ D-glucose-6-phosphate in the cytosol. Phosphoglucomutase (EC 5.4.2.2, 5.4.2.5), encoded by scou:SCORR_v1c07590 or ols:Olsu_0579.
- D-glucose-6-phosphate ⇌ beta-D-Glucose 6-phosphate in the cytosol. Glucose-6-Phosphate Isomerase (EC 5.1.3.15, 5.3.1.9), encoded by olo:ADJ70_06705.
- beta-D-Glucose + ATP ⇌ beta-D-Glucose 6-phosphate + ADP + H+ in the cytosol. Glucokinase (EC 2.7.1.1, 2.7.1.2), encoded by rgu:A4W93_04245 or mtim:DIR46_18485 or bum:AXG89_10380.
- beta-D-Glucose 6-phosphate ⇌ D-fructose-6-phosphate in the cytosol. Glucose-6-Phosphate Isomerase (EC 5.3.1.9), encoded by olo:ADJ70_06705.
- ALPHA-D-GLUCOSE + ATP ⇌ 6-O-phosphonato-alpha-D-glucopyranose + ADP + H+ in the cytosol. ATP:alpha-D-glucose 6-phosphotransferase (EC 2.7.1.1, 2.7.1.2), encoded by rgu:A4W93_04245 or mtim:DIR46_18485 or bum:AXG89_10380.
- Protein N-pros-phosphohistidine + ALPHA-D-GLUCOSE ⇌ Protein histidine + 6-O-phosphonato-alpha-D-glucopyranose in the cytosol. Protein-N(pai)-phosphohistidine:sugar N(pai)-phosphotransferase (EC 2.7.1.69), encoded by lcr:LCRIS_01841.
- Salicin + Protein N-pros-phosphohistidine ⇌ Salicin-6P + Protein histidine in the cytosol. Protein-N(pai)-phosphohistidine:sugar N(pai)-phosphotransferase (EC 2.7.1.69), encoded by lcr:LCRIS_01841.
- Ursin + Protein N-pros-phosphohistidine ⇌ Arbutin-6P + Protein histidine in the cytosol. Protein-N(pai)-phosphohistidine:sugar N(pai)-phosphotransferase (EC 2.7.1.69), encoded by lcr:LCRIS_01841.
- 6-O-phosphonato-alpha-D-glucopyranose ⇌ 6-O-phosphonato-beta-D-fructofuranose in the cytosol. RXN-6182 (EC 5.3.1.9), encoded by olo:ADJ70_06705.
- ATP + 6-O-phosphonato-beta-D-fructofuranose ⇌ 1,6-di-O-phosphonato-beta-D-fructofuranose + ADP + H+ in the cytosol. 6-phosphofructokinase (EC 2.7.1.11), encoded by ols:Olsu_0536.
- 1,6-di-O-phosphonato-beta-D-fructofuranose ⇌ Glycerone-phosphate + Glyceraldehyde3-phosphate in the cytosol. 1,6-Diphosphofructose aldolase (EC 4.1.2.13), encoded by ols:Olsu_0682 or ols:Olsu_0063 or ols:Olsu_0112.
- Glyceraldehyde3-phosphate ⇌ Glycerone-phosphate in the cytosol. Triosephosphate Isomerase (EC 5.3.1.1), encoded by ols:Olsu_0106 or apv:Apar_0922.
- NAD + Phosphate + Glyceraldehyde3-phosphate ⇌ 1,3-Bisphospho-D-glycerate + NADH + H+ in the cytosol. 3-phosphoglyceraldehyde dehydrogenase (EC 1.2.1.12, 1.2.1.59), encoded by bpb:bpr_I2050.
- ATP + 3-Phosphoglycerate ⇌ ADP + 1,3-Bisphospho-D-glycerate in the cytosol. 3-PGK (EC 2.7.2.3), encoded by ols:Olsu_1269.
- D-Glucose ⇌ beta-D-Glucose in the cytosol. Aldose 1-epimerase (EC 5.1.3.3), encoded by pcat:Pcatena_02390.
- 3-Phosphoglycerate ⇌ 2-Phospho-D-glycerate in the cytosol. 2-Phospho-D-glycerate 2,3-phosphomutase (EC 5.4.2.1, 5.4.2.11, 5.4.2.12), encoded by apv:Apar_0426.
- 2-Phospho-D-glycerate ⇌ H2O + Phosphoenolpyruvate in the cytosol. 14-3-2-protein (EC 4.2.1.11), encoded by ols:Olsu_0361.
- ADP + Phosphoenolpyruvate + H+ ⇌ ATP + Pyruvate in the cytosol. ATP:pyruvate 2-O-phosphotransferase (EC 2.7.1.40), encoded by ols:Olsu_0549.
- CoA + Pyruvate + 2 Oxidizedferredoxin ⇌ CO2 + Acetyl-CoA + 2 Reducedferredoxin + H+ in the cytosol. pyruvate synthase (EC 1.2.7.-, 1.2.7.1), encoded by pcat:Pcatena_01120.
- Ethanol + NAD ⇌ NADH + H+ + Acetaldehyde in the cytosol. ALCOHOL-DEHYDROG-RXN (EC 1.1.1.1, 1.1.1.71), encoded by ols:Olsu_0802.
- H2O + NAD + Acetaldehyde ⇌ NADH + Acetate + 2 H+ in the cytosol. Aldehyde Dehydrogenase, Putative (Aldh) (EC 1.2.1.3, 1.2.1.5), encoded by cbac:JI75_06690.

Genes: pcat:Pcatena_01120, scou:SCORR_v1c07590, ols:Olsu_0579, rgu:A4W93_04245, mtim:DIR46_18485, bum:AXG89_10380, ols:Olsu_0106, apv:Apar_0922, ols:Olsu_0361, bpb:bpr_I2050, pcat:Pcatena_02390, lcr:LCRIS_01841, ols:Olsu_0536, cbac:JI75_06690, ols:Olsu_0682, ols:Olsu_0063, ols:Olsu_0112, apv:Apar_0426, ols:Olsu_1269, ols:Olsu_0549, ols:Olsu_0802, olo:ADJ70_06705